One subsystem of Brevundimonas-naejangsanensis (paromita98/RECONSTRUCTION-OF-GENOME-SCALE-METABOLIC-MODEL), a genome-scale metabolic model of Brevundimonas naejangsanensis: 20 reactions and 2 genes.

1. sucrose glucohydrolase, EC 3.2.1.20
   H2O + Sucrose => D-Glucose + D-Fructose  (cytosol)
   Genes: NZ_CP032707_1_1658347_1656833

2. ATP:D-glucose 6-phosphotransferase, EC 2.7.1.1, 2.7.1.2
   D-Glucose + ATP => H+ + ADP + D-glucose-6-phosphate  (cytosol)
   Genes: NZ_CP032707_1_1500197_1499268

3. alpha-D-Glucose 1-phosphate 1,6-phosphomutase, EC 5.4.2.2, 2.7.5.1
   Glucose-1-phosphate <=> D-glucose-6-phosphate  (cytosol)

4. D-Ribose 1,5-phosphomutase, EC 5.4.2.2, 2.7.5.1
   Ribose 1-phosphate <=> ribose-5-phosphate  (cytosol)

5. alpha-D-Hexose 1-phosphate 1,6-phosphomutase, EC 5.4.2.2, 2.7.5.1
   alpha-D-Hexose 1-phosphate <=> alpha-D-Hexose 6-phosphate  (cytosol)

6. Maltodextrin glucosidase (maltotriose), EC 3.2.1.20
   H2O + Amylotriose => D-Glucose + Maltose  (cytosol)
   Genes: NZ_CP032707_1_1658347_1656833

7. maltose glucohydrolase, EC 3.2.1.20
   H2O + Maltose => 2 D-Glucose  (cytosol)
   Genes: NZ_CP032707_1_1658347_1656833

8. 1,4-alpha-D-Glucan:orthophosphate alpha-D-glucosyltransferase, EC 2.4.1.1
   Phosphate + Starch => Glucose-1-phosphate + Amylose  (cytosol)

9. glycogen phosphorylase, EC 2.4.1.1
   Phosphate + branching glycogen <=> Glucose-1-phosphate + glycogen(n-1)branch  (cytosol)

10. alpha-D-glucose 1,6-phosphomutase, EC 5.4.2.2, 2.7.5.1
   Glucose-1-phosphate <=> beta-D-Glucose 6-phosphate  (cytosol)

11. Maltodextrin glucosidase (dextrin), EC 3.2.1.20
   5 H2O + Dextrin => 6 D-Glucose  (cytosol)
   Genes: NZ_CP032707_1_1658347_1656833

12. maltose glucohydrolase, EC 3.2.1.20
   H2O + alpha-Maltose => 2 ALPHA-D-GLUCOSE  (cytosol)
   Genes: NZ_CP032707_1_1658347_1656833

13. ATP:alpha-D-glucose 6-phosphotransferase, EC 2.7.1.1, 2.7.1.2
   ATP + ALPHA-D-GLUCOSE => H+ + ADP + 6-O-phosphonato-alpha-D-glucopyranose  (cytosol)
   Genes: NZ_CP032707_1_1500197_1499268

14. maltose glucohydrolase, EC 3.2.1.20
   H2O + beta-Maltose => 2 ALPHA-D-GLUCOSE  (cytosol)
   Genes: NZ_CP032707_1_1658347_1656833

15. sucrose glucohydrolase, EC 3.2.1.20
   H2O + Sucrose => D-Fructose + beta-D-Glucose  (cytosol)
   Genes: NZ_CP032707_1_1658347_1656833

16. ATP:beta-D-glucose 6-phosphotransferase, EC 2.7.1.1, 2.7.1.2
   ATP + beta-D-Glucose => H+ + ADP + beta-D-Glucose 6-phosphate  (cytosol)
   Genes: NZ_CP032707_1_1500197_1499268

17. sucrose glucohydrolase, EC 3.2.1.20
   H2O + Sucrose => D-Fructose + ALPHA-D-GLUCOSE  (cytosol)
   Genes: NZ_CP032707_1_1658347_1656833

18. D-Ribose 1,5-phosphomutase, EC 5.4.2.2, 2.7.5.1
   Ribose 1-phosphate <=> alpha-D-Ribose 5-phosphate  (cytosol)

19. R06185, EC 2.4.1.1
   Phosphate + Dextrin => Glucose-1-phosphate + Amylose  (cytosol)

20. maltodextrin glucosidase, EC 3.2.1.20
   3 H2O + Maltodextrin => 4 D-Glucose  (cytosol)
   Genes: NZ_CP032707_1_1658347_1656833

Genes: NZ_CP032707_1_1658347_1656833, NZ_CP032707_1_1500197_1499268

Subsystem: glycogen degradation I